SRR9205656.asm1 (Gibbons-Lab/2021_microbiome_course_data): Fatty acid synthesis
Organism: an organism or community that the file does not name
4 reactions and 7 genes.
The model file names no subsystems; reactions are grouped by the subsystem or pathway that their identifiers have in BiGG, VMH, KEGG or MetaCyc, so a group may be only a fragment of its pathway.

reaction | equation | compartment | EC | gene rule | PMID
Fatty acid biosynthesis (n-C14:1) | Dodecanoyl-ACP (n-C12:0ACP) + 2 H+ + Malonyl-[acyl-carrier protein] + NADPH => Acyl carrier protein + CO2 + H2O + NADP+ + Cis-tetradec-7-enoyl-[acyl-carrier protein] (n-C14:1) | cytosol | - | (k141_107_57 and k141_122_44 and k141_17_133 and k141_5_276 and k141_81_95) or (k141_107_57 and k141_122_44 and k141_17_133 and k141_81_95 and k141_96_168) | -
B-ketoacyl synthetase (octadecanoate) | Acetyl-CoA + 23 H+ + 8 Malonyl CoA + 16 NADPH => 8 CO2 + 9 CoA + 7 H2O + 16 NADP+ + Octadecanoate (n-C18:0) | cytosol | 2.3.1.41 | (k141_107_57 and k141_31_3 and k141_5_276 and k141_81_95) or (k141_107_57 and k141_17_133 and k141_31_3 and k141_5_276 and k141_81_95) | -
B-ketoacyl synthetase (n-C18:1) | Acetyl-CoA + 22 H+ + 8 Malonyl CoA + 15 NADPH => 8 CO2 + 9 CoA + 7 H2O + 15 NADP+ + Octadecenoate (n-C18:1) | cytosol | - | (k141_107_57 and k141_31_3 and k141_5_276 and k141_81_95) or (k141_107_57 and k141_17_133 and k141_31_3 and k141_5_276 and k141_81_95) | -
B-ketoacyl synthetase (n-C16:1) | Acetyl-CoA + 19 H+ + 7 Malonyl CoA + 13 NADPH => 7 CO2 + 8 CoA + 6 H2O + Hexadecenoate (n-C16:1) + 13 NADP+ | cytosol | - | (k141_107_57 and k141_31_3 and k141_5_276 and k141_81_95) or (k141_107_57 and k141_17_133 and k141_31_3 and k141_5_276 and k141_81_95) | -

Genes: k141_107_57, k141_122_44, k141_17_133, k141_5_276, k141_81_95, k141_96_168, k141_31_3